One subsystem of AGORA2 Escherichia coli P0299917 5, a genome-scale metabolic model of Escherichia coli P0299917 5, version 2.01: 17 reactions and 9 genes.

1. 8-amino-7-oxononanoate synthase, EC 2.3.1.47
   L-alanine + H+ + Pimeloyl-CoA ⇌ 8-Amino-7-oxononanoate + CO2 + CoA  (cytosol)

2. adenosylmethionine-8-amino-7-oxononanoate transaminase, EC 2.6.1.62
   8-Amino-7-oxononanoate + S-Adenosyl-L-methionine ⇌ S-Adenosyl-4-methylthio-2-oxobutanoate + 7,8-Diaminononanoate  (cytosol)
   Genes: 1116051.3.822.peg

3. dethiobiotin synthase, EC 6.3.3.3
   ATP + CO2 + 7,8-Diaminononanoate → ADP + Dethiobiotin + 3 H+ + phosphate  (cytosol)
   Genes: 1116051.3.1847.peg or 1116051.3.826.peg

4. Biotin synthase, EC 2.8.1.6
   S-Adenosyl-L-methionine + Dethiobiotin + Sulfur → Biotin + 5-Deoxyadenosine + H+ + L-methionine  (cytosol)
   Genes: 1116051.3.823.peg

5. Biotin sulfoxide reductase, EC 1.-.-.-
   d-biotin d-sulfoxide + H+ + NADH → Biotin + H2O + NAD+  (cytosol)
   Genes: ECP02999175_RS07540

6. Biotin sulfoxide reductase, EC 1.-.-.-
   d-biotin d-sulfoxide + H+ + NADPH → Biotin + H2O + NADP+  (cytosol)
   Genes: ECP02999175_RS07540

7. biotin-carboxyl-carrier-protein:carbon-dioxide ligase (ADP-forming)
   Holocarboxylase (biotin covalent bound to Lys residue of apoC) + ATP + Bicarbonate → ADP + Carboxybiotin-carboxyl-carrier protein + H+ + phosphate  (cytosol)
   Genes: ECP02999175_RS00405 and unknown gene and ECP02999175_RS08830 and ECP02999175_RS08835

8. Malonyl-CoA methyltransferase BioC, EC 2.1.1.197
   S-Adenosyl-L-methionine + Malonyl-CoA → S-Adenosyl-L-homocysteine + Malonyl-CoA methyl ester  (cytosol)

9. Malonyl-CoA condensation catalyzed by FabH
   H+ + Malonyl-[acyl-carrier protein] + Malonyl-CoA methyl ester → 3-ketoglutaryl-ACP methyl ester + CO2 + CoA  (cytosol)

10. 3-ketoacyl-ACP-reductase (FabG)
   3-ketoglutaryl-ACP methyl ester + H+ + NADPH → 3-hydroxyglutaryl-ACP methyl ester + NADP+  (cytosol)

11. 3-hydroxyacyl-ACP-dehydratase (FabZ)
   3-hydroxyglutaryl-ACP methyl ester → Enoylglutaryl-ACP methyl ester + H2O  (cytosol)

12. Enoyl-ACP-reductase (FabI)
   Enoylglutaryl-ACP methyl ester + H+ + NADPH → Glutaryl-ACP methyl ester + NADP+  (cytosol)

13. Glutaryl-ACP condensation catalyzed by FabB or FabF
   Glutaryl-ACP methyl ester + H+ + Malonyl-[acyl-carrier protein] → 3-ketopimeloyl-ACP methyl ester + acyl carrier protein + CO2  (cytosol)

14. 3-ketoacyl-ACP-reductase (FabG)
   3-ketopimeloyl-ACP methyl ester + H+ + NADPH → 3-hydroxypimeloyl-ACP methyl ester + NADP+  (cytosol)

15. 3-hydroxyacyl-ACP-dehydratase (FabZ)
   3-hydroxypimeloyl-ACP methyl ester → Enoylpimeloyl-ACP methyl ester + H2O  (cytosol)

16. Enoyl-ACP-reductase (FabI)
   Enoylpimeloyl-ACP methyl ester + H+ + NADPH → NADP+ + Pimeloyl-ACP methyl ester  (cytosol)

17. Cleavage of ester from pimeloyl-ACP methyl ester (BioH), EC 3.1.1.85
   H2O + Pimeloyl-ACP methyl ester → H+ + methanol + Pimeloyl-ACP  (cytosol)
   Genes: 1116051.3.3692_4.peg

Subsystem: Biotin metabolism